One subsystem of AGORA2 Actinobacillus pleuropneumoniae serovar 2 str S1536, a genome-scale metabolic model of Actinobacillus pleuropneumoniae serovar 2 str S1536, version 2.01: 19 reactions and 12 genes.

1. acetyl-CoA C-acyltransferase (butanoyl-CoA) (r), EC 2.3.1.16
   Acetyl-CoA + Butanoyl-CoA <=> 3-Oxohexanoyl-CoA + CoA  (cytosol)
   Genes: APPSER2_RS04180 or (WP_005601217.1 or APPSER2_RS04180)

2. acetyl-CoA C-acyltransferase (hexanoyl-CoA) (r), EC 2.3.1.16
   Acetyl-CoA + Hexanoyl-CoA (n-C6:0CoA) <=> 3-Oxooctanoyl-CoA + CoA  (cytosol)
   Genes: APPSER2_RS04180

3. acetyl-CoA C-acyltransferase (octanoyl-CoA) (r), EC 2.3.1.16
   Acetyl-CoA + Octanoyl-CoA (n-C8:0CoA) <=> 3-Oxodecanoyl-CoA + CoA  (cytosol)
   Genes: APPSER2_RS04180

4. acetyl-CoA C-acyltransferase (decanoyl-CoA) (r), EC 2.3.1.16
   Acetyl-CoA + Decanoyl-CoA (n-C10:0CoA) <=> 3-Oxododecanoyl-CoA + CoA  (cytosol)
   Genes: APPSER2_RS04180

5. acetyl-CoA C-acyltransferase (dodecanoyl-CoA) (r), EC 2.3.1.16
   Acetyl-CoA + Dodecanoyl-CoA (n-C12:0CoA) <=> 3-Oxotetradecanoyl-CoA + CoA  (cytosol)
   Genes: APPSER2_RS04180

6. acetyl-CoA C-acyltransferase (tetradecanoyl-CoA) (r), EC 2.3.1.16
   Acetyl-CoA + Tetradecanoyl-CoA (n-C14:0CoA) <=> 3-oxopalmitoyl-CoA(4-) + CoA  (cytosol)
   Genes: APPSER2_RS04180

7. O-Acylcarnitine acylhydrolase
   H2O + O-Acylcarnitine <=> R total + L-Carnitine + H+  (cytosol)
   Genes: WP_005618816.1

8. Acetyl Coenzyme A Carboxylase, EC 6.4.1.2
   Acetyl-CoA + ATP + Bicarbonate => ADP + H+ + Malonyl-CoA + phosphate  (cytosol)
   Genes: WP_005602853.1

9. Malonyl Coenzyme A-Acp Transacylase, EC 2.3.1.85
   acyl carrier protein + Malonyl-CoA <=> CoA + Malonyl-[acyl-carrier protein]  (cytosol)
   Genes: WP_005602912.1 or APPSER2_RS10025

10. Acylcoa Hydrolase, Cis, Cis-11, 14-Eicosadienoyl Coenzyme A
   cis,cis-11,14-eicosadienoyl-CoA + H2O => CoA + Cis,Cis-11,14-Eicosadienoic Acid + H+  (cytosol)
   Genes: APPSER2_RS05840 or WP_005601712.1

11. (13Z,16Z)-Docosadi-13,16-enoyl-CoA hydrolase
   (13Z,16Z)-Docosadi-13,16-enoyl-CoA + H2O <=> CoA + 13,16-Docosadienoic acid + 2 H+  (cytosol)
   Genes: APPSER2_RS05840 or WP_005601712.1

12. fatty-acyl-ACP hydrolase, EC 3.1.2.21
   H2O + Octanoyl-ACP (n-C8:0ACP) => acyl carrier protein + H+ + octanoate (n-C8:0)  (cytosol)
   Genes: APPSER2_RS05840 or WP_005601712.1

13. Acetyl Coenzyme A Acp Transacylase, EC 2.3.1.38
   acyl carrier protein + Acetyl-CoA <=> Acetyl-ACP + CoA  (cytosol)
   Genes: APPSER2_RS06815 and unknown gene

14. fatty-acyl-ACP hydrolase
   Decanoyl-ACP (n-C10:0ACP) + H2O <=> acyl carrier protein + caprate + H+  (cytosol)
   Genes: WP_005601712.1 or APPSER2_RS05840

15. (3S)-3-Hydroxyacyl-CoA:NAD+ oxidoreductase
   (S)-3-Hydroxyacyl-CoA + NAD+ <=> 3-Oxoacyl-CoA + H+ + NADH  (cytosol)
   Genes: APPSER2_RS04185

16. Palmitoyl Coenzyme A Hydrolase, EC 3.1.2.2
   clupanodonyl CoA + H2O => clupanodonic acid + CoA + H+  (cytosol)
   Genes: APPSER2_RS05840 or WP_005601712.1

17. Palmitoyl Coenzyme A Hydrolase, EC 3.1.2.2
   11Z,14Z,17Z-Eicosatrienoyl Coenzyme A + H2O => 11,14,17-Eicosatrienoic acid + CoA + H+  (cytosol)
   Genes: APPSER2_RS05840 or WP_005601712.1

18. Palmitoyl Coenzyme A Hydrolase, EC 3.1.2.2
   adrenyl coenzyme A + H2O => adrenic acid + CoA + H+  (cytosol)
   Genes: APPSER2_RS05840 or WP_005601712.1

19. Palmitoyl-CoA:retinol O-acyltransferase
   O2 + Palmitoyl-CoA (n-C16:0CoA) + All-trans-Retinol => Retinyl Palmitate + CoA + H2O  (cytosol)
   Genes: APPSER2_RS02925 or WP_005600792.1

Genes: APPSER2_RS04180, WP_005601217.1, WP_005618816.1, WP_005602853.1, APPSER2_RS06815, APPSER2_RS05840, WP_005601712.1, APPSER2_RS04185, WP_005602912.1, APPSER2_RS10025, APPSER2_RS02925, WP_005600792.1

Subsystem: Fatty acid oxidation